AGORA2 Leuconostoc mesenteroides ERR2221167: Tyrosine metabolism
Organism: Leuconostoc mesenteroides ERR2221167
4 reactions and 7 genes.
Reactions are grouped by the subsystem they have in other AGORA2 strains.

1. 2-oxo-hept-3-ene-1,7-dioate hydratase, EC 4.2.1.-
   2-Oxohept-3-ene-1,7-dioate + Water => 2,4-Dihydroxyhept-2-enedioate  (cytoplasm)
   Genes: ERR2221167.contigs.RAST.CDS.1241

2. prephenate dehydrogenase, EC 1.3.1.12
   Nicotinamide adenine dinucleotide + Prephenate => 3-(4-hydroxyphenyl)pyruvate + Carbon dioxide + Nicotinamide adenine dinucleotide - reduced  (cytoplasm)
   Genes: ERR2221167.contigs.RAST.CDS.340

3. Tyrosine Transaminase, EC 2.6.1.1, 2.6.1.5, 2.6.1.57, 2.6.1.9
   2-Oxoglutarate + L-tyrosine <=> 3-(4-hydroxyphenyl)pyruvate + L-glutamate  (cytoplasm)
   Genes: ERR2221167.contigs.RAST.CDS.423 or ERR2221167.contigs.RAST.CDS.1935 or ERR2221167.contigs.RAST.CDS.372 or ERR2221167.contigs.RAST.CDS.1935 or ERR2221167.contigs.RAST.CDS.1960 or (ERR2221167.contigs.RAST.CDS.718 and unknown gene)

4. PrephenateNADP+ oxidoreductase(decarboxylating), EC 1.3.1.13
   Nicotinamide adenine dinucleotide phosphate + Prephenate => 3-(4-hydroxyphenyl)pyruvate + Carbon dioxide + Nicotinamide adenine dinucleotide phosphate - reduced  (cytoplasm)
   Genes: ERR2221167.contigs.RAST.CDS.340